EMBL GEMs Lactobacillus versmoldensis DSM 14857 KCTC 3814: Valine, leucine, and isoleucine metabolism
Organism: Lactobacillus versmoldensis DSM 14857 KCTC 3814
14 reactions and 8 genes.
The model file names no subsystems; reactions are grouped by the subsystem or pathway that their identifiers have in BiGG, VMH, KEGG or MetaCyc, so a group may be only a fragment of its pathway.

1. Acetolactate synthase, EC 2.2.1.6
   H+ + 2 Pyruvate → (S)-2-Acetolactate + CO2  (cytosol)

2. Dihydroxy-acid dehydratase (2,3-dihydroxy-3-methylbutanoate), EC 4.2.1.9
   (R)-2,3-Dihydroxy-3-methylbutanoate → 3-Methyl-2-oxobutanoate + H2O  (cytosol)
   Genes: WP_010625238.1

3. 2-isopropylmalate synthase, EC 2.3.3.13
   3-Methyl-2-oxobutanoate + Acetyl-CoA + H2O → 3-Carboxy-3-hydroxy-4-methylpentanoate + CoA + H+  (cytosol)
   Genes: WP_010625024.1

4. 2-isopropylmalate hydratase, EC 4.2.1.33
   2-Isopropylmaleate + H2O ⇌ 3-Carboxy-3-hydroxy-4-methylpentanoate  (cytosol)
   Genes: WP_010625021.1 and WP_010625022.1

5. Valine transaminase, EC 2.6.1.6
   2-Oxoglutarate + L-Valine ⇌ 3-Methyl-2-oxobutanoate + L-Glutamate  (cytosol)
   Genes: WP_010625285.1

6. Isoleucine transaminase, EC 2.6.1.42
   2-Oxoglutarate + L-Isoleucine ⇌ (S)-3-Methyl-2-oxopentanoate + L-Glutamate  (cytosol)
   Genes: WP_010625285.1

7. Leucine transaminase, EC 2.6.1.67
   2-Oxoglutarate + L-Leucine ⇌ 4-Methyl-2-oxopentanoate + L-Glutamate  (cytosol)
   Genes: WP_010625285.1

8. 3-isopropylmalate dehydrogenase, EC 1.1.1.85
   3-Carboxy-2-hydroxy-4-methylpentanoate + NAD+ → 3-Carboxy-4-methyl-2-oxopentanoate + H+ + NADH  (cytosol)
   Genes: WP_010625023.1

9. 2-Oxo-4-methyl-3-carboxypentanoate decarboxylation, EC 1.1.1.85
   3-Carboxy-4-methyl-2-oxopentanoate + H+ → 4-Methyl-2-oxopentanoate + CO2  (cytosol)
   Genes: WP_010625023.1 (can also be spontaneous)

10. 3-isopropylmalate dehydratase, EC 4.2.1.33
   3-Carboxy-2-hydroxy-4-methylpentanoate ⇌ 2-Isopropylmaleate + H2O  (cytosol)
   Genes: WP_010625021.1 and WP_010625022.1

11. L-threonine deaminase, EC 4.3.1.19
   L-Threonine → 2-Oxobutanoate + Ammonium  (cytosol)
   Genes: WP_010625243.1

12. 2-aceto-2-hydroxybutanoate synthase, EC 2.2.1.6
   2-Oxobutanoate + H+ + Pyruvate → (S)-2-Aceto-2-hydroxybutanoate + CO2  (cytosol)

13. Ketol-acid reductoisomerase (2-Acetolactate), EC 1.1.1.86
   (S)-2-Aceto-2-hydroxybutanoate + H+ + NADPH ⇌ (R)-2,3-Dihydroxy-3-methylpentanoate + NADP+  (cytosol)
   Genes: WP_010625240.1

14. Dihydroxy-acid dehydratase (2,3-dihydroxy-3-methylpentanoate), EC 4.2.1.9
   (R)-2,3-Dihydroxy-3-methylpentanoate → (S)-3-Methyl-2-oxopentanoate + H2O  (cytosol)
   Genes: WP_010625238.1